A KEGG organism pathway
Organism: Pseudoalteromonas maricaloris SCSIO 43202 (Prokaryotes > Bacteria > other Gammaproteobacteria > Pseudoalteromonas)
Genes are placed on KEGG's reference pathway by orthology. The organism may not use every step.

Reactions:
- L-Selenocysteine => L-Alanine + Hydrogen selenide. L-Selenocysteine + Reduced acceptor <=> Hydrogen selenide + L-Alanine + Acceptor (R03599, EC 4.4.1.16). Catalysed by cysteine desulfurase / selenocysteine lyase: CTT31_08240, CTT31_18260.
- Selenate => Adenylyl selenate. ATP + Selenate <=> Diphosphate + Adenylyl selenate (R04929, EC 2.7.7.4). Catalysed by sulfate adenylyltransferase subunit 1: CTT31_01570, CTT31_02755; sulfate adenylyltransferase subunit 2: CTT31_01575, CTT31_02745.
- L-Selenocysteine => L-Selenocystathionine. O-Phosphorylhomoserine + L-Selenocysteine <=> L-Selenocystathionine + Orthophosphate (R04944, EC 2.5.1.48). Catalysed by cystathionine gamma-synthase: metB (CTT31_01790).
- L-Selenocystathionine => Selenohomocysteine. L-Selenocystathionine + H2O <=> Selenohomocysteine + Ammonia + Pyruvate (R04941, EC 4.4.1.13). Catalysed by cysteine-S-conjugate beta-lyase: CTT31_07245.
- Selenohomocysteine => L-Selenomethionine. Selenohomocysteine + 5-Methyltetrahydropteroyltri-L-glutamate <=> L-Selenomethionine + Tetrahydropteroyltri-L-glutamate (R09365, EC 2.1.1.13, 2.1.1.14). Catalysed by 5-methyltetrahydrofolate--homocysteine methyltransferase: CTT31_05310; 5-methyltetrahydropteroyltriglutamate--homocysteine methyltransferase: CTT31_12545, CTT31_22910.
- L-Selenomethionine => Methaneselenol. L-Selenomethionine + H2O <=> Methaneselenol + Ammonia + 2-Oxobutanoate (R04770, EC 4.4.1.11). Catalysed by methionine-gamma-lyase: CTT31_11855.
- L-Selenomethionine => Selenomethionyl-tRNA(Met). ATP + L-Selenomethionine + tRNA(Met) <=> AMP + Diphosphate + Selenomethionyl-tRNA(Met) (R04773, EC 6.1.1.10). Catalysed by methionyl-tRNA synthetase: metG (CTT31_07865).
- L-Selenocysteine => L-Selenocystathionine. O-Succinyl-L-homoserine + L-Selenocysteine <=> L-Selenocystathionine + Succinate (R04946, EC 2.5.1.48). Catalysed by cystathionine gamma-synthase: metB.
- Selenite => Hydrogen selenide. Hydrogen selenide + 3 NADP+ + 3 H2O <=> Selenite + 3 NADPH + 5 H+ (R03596, EC 1.8.1.9). Catalysed by thioredoxin reductase (NADPH): trxB (CTT31_09735).
- Methylselenic acid => Methaneselenol. 2 NADPH + 2 H+ + Methylselenic acid <=> 2 NADP+ + 2 H2O + Methaneselenol (R09372, EC 1.8.1.9). Catalysed by thioredoxin reductase (NADPH): trxB.

Name of this pathway: Selenocompound metabolism - Pseudoalteromonas maricaloris SCSIO 43202
KEGG pathway pfli00450
Class: Metabolism > Metabolism of other amino acids
